Glycolysis/gluconeogenesis in Streptococcus agalactiae ZQ0910
Subsystem of AGORA2 Streptococcus agalactiae ZQ0910, a genome-scale metabolic model of Streptococcus agalactiae ZQ0910, version 2.01. It holds 34 reactions and 47 genes.

1. 6-phospho-beta-glucosidase, EC 3.2.1.86
   H2O + Salicin 6-phosphate => 2-(Hydroxymethyl)phenol + D-Glucose 6-phosphate  (cytosol)
   Genes: WP_000215675.1 or WY5_RS115680 or WY5_RS114355 or WP_000989483.1

2. alpha-D-Glucose 6-phosphate ketol-isomerase, EC 5.3.1.9
   D-Glucose 6-phosphate <=> beta-D-glucose 6-phosphate  (cytosol)
   Genes: WY5_RS111090 or QOR44_RS02235 [WP_000148892.1]

3. beta-D-Glucose 6-phosphate ketol-isomerase, EC 5.3.1.9
   beta-D-glucose 6-phosphate <=> D-Fructose 6-phosphate  (cytosol)
   Genes: QOR44_RS02235 [WP_000148892.1] or WY5_RS111090

4. Phosphofructokinase, EC 2.7.1.11
   ATP + D-Fructose 6-phosphate => ADP + D-Fructose 1,6-bisphosphate + H+  (cytosol)
   Genes: 1156939.3.1098_22.peg

5. Fructose-Bisphosphate Aldolase, EC 4.1.2.13
   D-Fructose 1,6-bisphosphate <=> Dihydroxyacetone phosphate + Glyceraldehyde 3-phosphate  (cytosol)
   Genes: 1156939.3.1716_5.peg

6. Triose-Phosphate Isomerase, EC 5.3.1.1
   Dihydroxyacetone phosphate <=> Glyceraldehyde 3-phosphate  (cytosol)
   Genes: 1156939.3.1249_45.peg

7. glyceraldehyde-3-phosphate dehydrogenase (NADP+) irreversible
   Glyceraldehyde 3-phosphate + H2O + NADP+ => 3-Phospho-D-glycerate + 2 H+ + NADPH  (cytosol)
   Genes: WY5_RS114500

8. Phosphoglycerate Kinase, EC 2.7.2.3
   3-Phospho-D-glycerate + ATP <=> 3-Phospho-D-glyceroyl phosphate + ADP  (cytosol)
   Genes: 1156939.3.347_30.peg

9. Glyceraldehyde-3-Phosphate Dehydrogenase, EC 1.2.1.12, 1.2.1.59
   Glyceraldehyde 3-phosphate + NAD+ + phosphate <=> 3-Phospho-D-glyceroyl phosphate + H+ + NADH  (cytosol)

10. D-Glyceraldehyde-3-phosphate:NADP+ oxidoreductase(phosphorylating), EC 1.2.1.13, 1.2.1.59
   Glyceraldehyde 3-phosphate + NADP+ + phosphate <=> 3-Phospho-D-glyceroyl phosphate + H+ + NADPH  (cytosol)
   Genes: 1156939.3.1188_12.peg

11. Phosphoglycerate Mutase, EC 5.4.2.1, 5.4.2.11, 5.4.2.12
   D-Glycerate 2-phosphate <=> 3-Phospho-D-glycerate  (cytosol)
   Genes: 1156939.3.1248_33.peg

12. Fructose-Bisphosphatase, EC 3.1.3.11
   D-Fructose 1,6-bisphosphate + H2O => D-Fructose 6-phosphate + phosphate  (cytosol)
   Genes: 1156939.3.1459_9.peg

13. Glucose-6-Phosphate Isomerase, EC 5.3.1.9
   D-Glucose 6-phosphate <=> D-Fructose 6-phosphate  (cytosol)
   Genes: 1156939.3.1897_27.peg

14. Phosphoglucomutase, EC 5.4.2.2, 5.4.2.5, 5.4.2.8
   D-Glucose 1-phosphate <=> D-Glucose 6-phosphate  (cytosol)
   Genes: QOR44_RS02715 [WP_001106845.1] or WY5_RS115510 or WP_000222544.1

15. Salicin 6 phosphate glucohydrolase, EC 3.2.1.86
   H2O + Salicin 6-phosphate => 2-(Hydroxymethyl)phenol + beta-D-glucose 6-phosphate  (cytosol)
   Genes: (WY5_RS115680 or WY5_RS114355 or WP_000215675.1 or WP_000989483.1) or (WP_000989483.1 or WY5_RS115680 or WY5_RS114355 or WP_000215675.1)

16. Arbutin 6-phosphate glucohydrolase, EC 3.2.1.86
   Arbutin 6-phosphate + H2O => D-Glucose 6-phosphate + Hydroquinone  (cytosol)
   Genes: WP_000989483.1 or WP_000215675.1 or WY5_RS115680 or WY5_RS114355

17. Arbutin 6-phosphate glucohydrolase, EC 3.2.1.86
   Arbutin 6-phosphate + H2O => beta-D-glucose 6-phosphate + Hydroquinone  (cytosol)
   Genes: (WP_000989483.1 or WY5_RS115680 or WY5_RS114355 or WP_000215675.1) or (WP_000215675.1 or WY5_RS115680 or WY5_RS114355 or WP_000989483.1)

18. alcohol dehydrogenase (ethanol), EC 1.1.1.1, 1.1.1.71
   Ethanol + NAD+ <=> Acetaldehyde + H+ + NADH  (cytosol)
   Genes: (WY5_RS110890 or QOR44_RS07990 [WP_001200719.1] or WY5_RS110895) or (WY5_RS110890 or WY5_RS110895 or QOR44_RS07990 [WP_001200719.1])

19. Aldehyde Dehydrogenase (Acetaldehyde, NAD), EC 1.2.1.3, 1.2.1.5
   Acetaldehyde + H2O + NAD+ => Acetate + 2 H+ + NADH  (cytosol)
   Genes: WP_000323650.1

20. Acetyl Coenzyme A Synthetase, EC 6.2.1.1
   Acetate + ATP + CoA => Acetyl-CoA + AMP + Diphosphate  (cytosol)

21. pyruvate dehydrogenase (dihydrolipoamide) reversible, EC 2.3.1.12
   S-Acetyldihydrolipoamide + CoA <=> Acetyl-CoA + dihydrolipoamide  (cytosol)
   Genes: WY5_RS114785

22. pyruvate dehydrogenase (dihydrolipoamide dehydrogenase), EC 1.8.1.4
   dihydrolipoamide + NAD+ => H+ + lipoamide + NADH  (cytosol)
   Genes: WY5_RS114790 or WY5_RS112025

23. aldehyde dehydrogenase D glyceraldehyde NAD
   D-Glyceraldehyde + H2O + NAD+ => D-glycerate + 2 H+ + NADH  (cytosol)
   Genes: WP_000323650.1

24. 6-phospho-beta-glucosidase, EC 3.2.1.86
   6-Phospho-beta-D-glucosyl-(1,4)-D-glucose + H2O => D-Glucose 6-phosphate + D-glucose  (cytosol)
   Genes: (WY5_RS115680 or WY5_RS114355 or WP_000215675.1 or WP_000989483.1) or (WY5_RS115680 or WY5_RS114355 or WP_000215675.1 or WP_000989483.1)

25. aldose 1-epimerase (glucose), reversible, EC 5.1.3.3
   beta D-glucose <=> D-glucose  (cytosol)
   Genes: WP_000119700.1 or WY5_RS112850 or WY5_RS112855

26. Hexokinase (D-Glucose:ATP), EC 2.7.1.1, 2.7.1.2
   ATP + D-glucose => ADP + D-Glucose 6-phosphate + H+  (cytosol)
   Genes: WY5_RS113005 or QOR44_RS02610 [WP_000038547.1]

27. Enolase, EC 4.2.1.11
   D-Glycerate 2-phosphate <=> H2O + Phosphoenolpyruvate  (cytosol)
   Genes: 1156939.3.1412_3.peg

28. Pyruvate Kinase, EC 2.7.1.40
   ADP + H+ + Phosphoenolpyruvate => ATP + Pyruvate  (cytosol)
   Genes: 1156939.3.1097_36.peg

29. L-Lactate Dehydrogenase, EC 1.1.1.27
   L-lactate + NAD+ <=> H+ + NADH + Pyruvate  (cytosol)
   Genes: (QOR44_RS04470 [WP_000127487.1] or WY5_RS115040 or WY5_RS111945 or WP_000197055.1) or (QOR44_RS04470 [WP_000127487.1] or WY5_RS115040 or WY5_RS111945 or WP_000197055.1)

30. Pyruvate,phosphate dikinase., EC 2.7.9.1
   ATP + phosphate + Pyruvate => AMP + H+ + Phosphoenolpyruvate + Diphosphate  (cytosol)
   Genes: WY5_RS118075 or WP_000448264.1

31. fructose-1-phosphate kinase, EC 2.7.1.56
   ATP + D-Fructose 1-phosphate => ADP + D-Fructose 1,6-bisphosphate + H+  (cytosol)
   Genes: (WY5_RS116555 or WP_000640758.1) and (WP_000604245.1 or WY5_RS119090)

32. glucose-1-phosphate adenylyltransferase, EC 2.7.7.27
   ATP + D-Glucose 1-phosphate + H+ => ADP alpha-D-glucoside(2-) + Diphosphate  (cytosol)
   Genes: (WP_000787290.1 or WY5_RS114655) and WY5_RS114660

33. ATPD-glucose 6-phosphotransferase, EC 2.7.1.1
   ATP + beta D-glucose => ADP + beta-D-glucose 6-phosphate + H+  (cytosol)
   Genes: QOR44_RS02610 [WP_000038547.1] or WY5_RS113005

34. Phosphofructokinase, EC 2.7.1.11
   ATP + D-Tagatose 6-phosphate => ADP + H+ + D-Tagatose 1,6-biphosphate  (cytosol)
   Genes: ((WY5_RS116555 or WP_000640758.1) and (WY5_RS119090 or WP_000604245.1)) or WY5_RS114955 or WY5_RS118885

Genes: WP_000215675.1, WY5_RS115680, WY5_RS114355, WP_000989483.1, WY5_RS110890, QOR44_RS07990, WY5_RS110895, WP_000323650.1, WY5_RS114500, 1156939.3.1412_3.peg, 1156939.3.1716_5.peg, 1156939.3.1459_9.peg, WY5_RS116555, WP_000640758.1, WP_000604245.1, WY5_RS119090, WY5_RS111090, QOR44_RS02235, WP_000119700.1, WY5_RS112850, WY5_RS112855, 1156939.3.1188_12.peg, WP_000787290.1, WY5_RS114655, WY5_RS114660, WY5_RS113005, QOR44_RS02610, QOR44_RS04470, WY5_RS115040, WY5_RS111945, WP_000197055.1, WY5_RS114785, WY5_RS114790, WY5_RS112025, 1156939.3.1098_22.peg, WY5_RS114955, WY5_RS118885, 1156939.3.1897_27.peg, 1156939.3.347_30.peg, 1156939.3.1248_33.peg, QOR44_RS02715, WY5_RS115510, WP_000222544.1, WY5_RS118075, WP_000448264.1, 1156939.3.1097_36.peg, 1156939.3.1249_45.peg